Cardiolipin Biosynthesis CL(18:0/16:1(9Z)/18:1(11Z)/18:0) (SMP0093456, PW094477)

Organism: Rattus norvegicus
Category: Metabolic

Summary:
Cardiolipin (CL) is an important component of the inner mitochondrial membrane where it constitutes about 20% of the total lipid composition. It is essential for the optimal function of numerous enzymes that are involved in mitochondrial energy metabolism (Wikipedia). Cardiolipin biosynthesis occurs mainly in the mitochondria, but there also exists an alternative synthesis route for CDP-diacylglycerol that takes place in the endoplasmic reticulum. This second route may supplement this pathway. All membrane-localized enzymes are coloured dark green in the image. First, dihydroxyacetone phosphate (or glycerone phosphate) from glycolysis is used by the cytosolic enzyme glycerol-3-phosphate dehydrogenase [NAD(+)] to synthesize sn-glycerol 3-phosphate. Second, the mitochondrial outer membrane enzyme glycerol-3-phosphate acyltransferase esterifies an acyl-group to the sn-1 position of sn-glycerol 3-phosphate to form 1-acyl-sn-glycerol 3-phosphate (lysophosphatidic acid or LPA). Third, the enzyme 1-acyl-sn-glycerol-3-phosphate acyltransferase converts LPA into phosphatidic acid (PA or 1,2-diacyl-sn-glycerol 3-phosphate) by esterifying an acyl-group to the sn-2 position of the glycerol backbone. PA is then transferred to the inner mitochondrial membrane to continue cardiolipin synthesis. Fourth, magnesium-dependent phosphatidate cytidylyltransferase catalyzes the conversion of PA into CDP-diacylglycerol. Fifth, CDP-diacylglycerol--glycerol-3-phosphate 3-phosphatidyltransferase synthesizes phosphatidylglycerophosphate (PGP). Sixth, phosphatidylglycerophosphatase and protein-tyrosine phosphatase dephosphorylates PGP to form phosphatidylglycerol (PG). Last, cardiolipin synthase catalyzes the synthesis of cardiolipin by transferring a phosphatidyl group from a second CDP-diacylglycerol to PG. It requires a divalent metal cation cofactor.

Steps:
1. NADH + Dihydroxyacetone phosphate + Hydrogen Ion => NAD + Glycerol 3-phosphate; catalyst: Glycerol-3-phosphate dehydrogenase [NAD(+)], cytoplasmic (Gpd1l)
2. Stearoyl-CoA + Glycerol 3-phosphate => Coenzyme A + LPA(18:0/0:0); catalyst: Glycerol-3-phosphate acyltransferase 2, mitochondrial (Gpat2)
3. LPA(18:0/0:0) + Palmitoleyl-CoA => Coenzyme A + PA(18:0/16:1(9Z)); catalyst: 1-acylglycerol-3-phosphate O-acyltransferase 1
4. Transport: PA(18:0/16:1(9Z)) [Mitochondrial Outer Membrane] => PA(18:0/16:1(9Z)) [Mitochondrial Inner Membrane]
5. Cytidine triphosphate + PA(18:0/16:1(9Z)) => Pyrophosphate + CDP-DG(18:0/16:1(9Z)); catalyst: Phosphatidate cytidylyltransferase (Cds2); EC 2.7.7.41
6. CDP-DG(18:0/16:1(9Z)) + Glycerol 3-phosphate => Cytidine monophosphate + PGP(18:0/16:1(9Z)); catalyst: CDP-diacylglycerol--glycerol-3-phosphate 3-phosphatidyltransferase (Pgs1); EC 2.7.8.5
7. Water + PGP(18:0/16:1(9Z)) => PG(18:0/16:1(9Z)) + Phosphate; catalyst: Phosphatidylglycerophosphatase and protein-tyrosine phosphatase 1 (Ptpmt1)
8. CDP-DG(18:1(11Z)/18:0) + PG(18:0/16:1(9Z)) => Cytidine monophosphate + CL(18:0/16:1(9Z)/18:1(11Z)/18:0); catalyst: Cardiolipin synthase (CMP-forming) (Crls1)

Linked pathways:
Glycolysis via Dihydroxyacetone phosphate

Proteins:
Phosphatidate cytidylyltransferase (Cds2, G3V8W2); Phosphatidylglycerophosphatase and protein-tyrosine phosphatase 1 (Ptpmt1, G3V7B6); CDP-diacylglycerol--glycerol-3-phosphate 3-phosphatidyltransferase (Pgs1, D4A5W8); Cardiolipin synthase (CMP-forming) (Crls1, Q5U2V5); Glycerol-3-phosphate dehydrogenase [NAD(+)] (Gpd1l, D3ZAP9); Glycerol-3-phosphate acyltransferase 2, mitochondrial (Gpat2, D3ZI76); 1-acylglycerol-3-phosphate O-acyltransferase 1

Metabolites:
CDP-DG(18:0/16:1(9Z)); CDP-DG(18:1(11Z)/18:0); CL(18:0/16:1(9Z)/18:1(11Z)/18:0); Coenzyme A; Cytidine monophosphate; Cytidine triphosphate; Dihydroxyacetone phosphate; Glycerol 3-phosphate; Hydrogen Ion; LPA(18:0/0:0); NAD; NADH; PA(18:0/16:1(9Z)); PG(18:0/16:1(9Z)); PGP(18:0/16:1(9Z)); Palmitoleyl-CoA; Phosphate; Pyrophosphate; Stearoyl-CoA; Water